Vitamin B6 metabolism in Phycisphaera mikurensis NBRC 102666
Subsystem of KBase model GCF_000284115.1, a genome-scale metabolic model of Phycisphaera mikurensis NBRC 102666. It holds 8 reactions and 6 genes.
The model file names no subsystems; reactions are grouped by the subsystem or pathway that their identifiers have in BiGG, VMH, KEGG or MetaCyc, so a group may be only a fragment of its pathway.

- 1-deoxy-D-xylulose5-phosphate + 3-Amino-2-oxopropyl phosphate -> 2 H2O + Phosphate + H+ + Pyridoxine phosphate in the cytosol. pyridoxine 5'-phosphate synthase (EC 2.6.99.2), encoded by PSMK_RS09675.
- O2 + Pyridoxine phosphate -> Pyridoxal phosphate + H2O2 in the cytosol. Pyridoxine 5-phosphate:oxygen oxidoreductase (deaminating) (EC 1.4.3.5), encoded by PSMK_RS00870.
- H2O + NAD + D-Erythrose4-phosphate -> NADH + 2 H+ + 4-Phosphoerythronate in the cytosol. D-erythrose 4-phosphate:NAD+ oxidoreductase (EC 1.2.1.72), encoded by PSMK_RS09205.
- H2O + O2 + Pyridoxamine phosphate -> NH3 + Pyridoxal phosphate + H2O2 in the cytosol. Pyridoxamine-5'-phosphate:oxygen oxidoreductase (deaminating) (EC 1.4.3.5), encoded by PSMK_RS00870.
- NAD + 4-(Phosphonooxy)-threonine <-> NADH + H+ + 2-Amino-3-oxo-4-phosphonooxybutyrate in the cytosol. NAD-dependent threonine 4-phosphate dehydrogenase (EC 1.1.1.262), encoded by PSMK_RS05635.
- H2O + 4-(Phosphonooxy)-threonine -> Phosphate + 4-Hydroxy-L-threonine in the cytosol. O-Phospho-4-hydroxy-L-threonine phospho-lyase (adding water) (EC 4.2.3.1), encoded by PSMK_RS00520.
- 2-Oxoglutarate + 4-(Phosphonooxy)-threonine <-> L-Glutamate + 2-Oxo-3-hydroxy-4-phosphobutanoate in the cytosol. O-Phospho-4-hydroxy-L-threonine:2-oxoglutarate aminotransferase (EC 2.6.1.52), encoded by PSMK_RS09245.
- L-Glutamine + Glyceraldehyde3-phosphate + D-Ribulose5-phosphate -> 3 H2O + Phosphate + Pyridoxal phosphate + L-Glutamate + H+ in the cytosol. Pyridoxal 5-phosphate synthase, no gene assigned.

Genes: PSMK_RS09675, PSMK_RS09205, PSMK_RS00870, PSMK_RS05635, PSMK_RS00520, PSMK_RS09245